Glutamate metabolism in Vibrio parahaemolyticus RIMD 2210633
Subsystem of AGORA2 Vibrio parahaemolyticus RIMD 2210633, a genome-scale metabolic model of Vibrio parahaemolyticus RIMD 2210633, version 2.01. It holds 12 reactions and 23 genes.

reaction | equation | compartment | EC | gene rule | PMID
glutamate racemase | D-Glutamate <-> L-glutamate | cytosol | 5.1.1.3 | 223926.6.2826.peg | -
4-aminobutyrate transaminase | 4-Aminobutanoate + 2-Oxoglutarate <-> L-glutamate + Succinic semialdehyde | cytosol | 2.6.1.19 | g.421.peg.3264 or g.421.peg.810 | -
L-Alanine Transaminase | 2-Oxoglutarate + L-alanine <-> L-glutamate + Pyruvate | cytosol | 2.6.1.2 | 223926.6.879.peg | -
Glutamine Synthetase | ATP + L-glutamate + Ammonium -> ADP + L-glutamine + H+ + phosphate | cytosol | 6.3.1.2 | 223926.6.112_18.peg | -
glutaminase | L-glutamine + H2O -> L-glutamate + Ammonium | cytosol | 1.4.1.13, 1.4.7.1, 3.5.1.2, 3.5.1.38, 4.3.3.6, 6.3.4.2, 6.3.5.2, 6.3.5.4, 6.3.5.5 | 223926.6.2519.peg | -
Glutamate Decarboxylase | L-glutamate + H+ -> 4-Aminobutanoate + CO2 | cytosol | 4.1.1.15 | g.421.peg.845 | -
glutamate dehydrogenase (NAD) | L-glutamate + H2O + NAD+ -> 2-Oxoglutarate + H+ + NADH + Ammonium | cytosol | 1.4.1.4 | 223926.6.1525_7.peg | -
L-Glutamate:NADP+ oxidoreductase (transaminating) | 2 L-glutamate + NADP+ <-> 2-Oxoglutarate + L-glutamine + H+ + NADPH | cytosol | 1.4.1.13 | (g.421.peg.4343 or g.421.peg.3864) and (g.421.peg.2453 or g.421.peg.4475 or g.421.peg.3487) | -
glutamate synthase (NADH2) | 2-Oxoglutarate + L-glutamine + H+ + NADH -> 2 L-glutamate + NAD+ | cytosol | 1.4.1.13 | 223926.6.458_2.peg or 223926.6.459_1.peg or 223926.6.460_2.peg or 223926.6.461_1.peg | -
glutamate synthase (NADPH) | 2-Oxoglutarate + L-glutamine + H+ + NADPH -> 2 L-glutamate + NADP+ | cytosol | 1.4.1.13 | 223926.1.peg.3846 or 223926.1.peg.481 or 223926.1.peg.482 or 223926.1.peg.483 or 223926.1.peg.4918 | -
1-pyrroline-5-carboxylate dehydrogenase | 1-Pyrroline-5-carboxylate + 2 H2O + NAD+ -> L-glutamate + H+ + NADH | cytosol | 1.5.1.12 | g.421.peg.4101 | -
1-pyrroline-5-carboxylate dehydrogenase | L-Glutamate 5-semialdehyde + H2O + NAD+ -> L-glutamate + 2 H+ + NADH | cytosol | 1.5.1.12 | g.421.peg.4101 | -

Genes: g.421.peg.3264, g.421.peg.810, 223926.6.879.peg, 223926.6.112_18.peg, g.421.peg.845, 223926.6.1525_7.peg, 223926.6.2519.peg, g.421.peg.4343, g.421.peg.3864, g.421.peg.2453, g.421.peg.4475, g.421.peg.3487, 223926.6.2826.peg, 223926.6.458_2.peg, 223926.6.459_1.peg, 223926.6.460_2.peg, 223926.6.461_1.peg, 223926.1.peg.3846, 223926.1.peg.481, 223926.1.peg.482, 223926.1.peg.483, 223926.1.peg.4918, g.421.peg.4101